Cardiolipin Biosynthesis CL(18:2(9Z,12Z)/18:1(11Z)/22:6(4Z,7Z,10Z,13Z,16Z,19Z)/18:1(11Z)) (SMP0071256, PW072272)

Organism: Mus musculus
Category: Metabolic

Description
Cardiolipin (CL) is an important component of the inner mitochondrial membrane where it constitutes about 20% of the total lipid composition. It is essential for the optimal function of numerous enzymes that are involved in mitochondrial energy metabolism (Wikipedia). Cardiolipin biosynthesis occurs mainly in the mitochondria, but there also exists an alternative synthesis route for CDP-diacylglycerol that takes place in the endoplasmic reticulum. This second route may supplement this pathway. All membrane-localized enzymes are coloured dark green in the image. First, dihydroxyacetone phosphate (or glycerone phosphate) from glycolysis is used by the cytosolic enzyme glycerol-3-phosphate dehydrogenase [NAD(+)] to synthesize sn-glycerol 3-phosphate. Second, the mitochondrial outer membrane enzyme glycerol-3-phosphate acyltransferase esterifies an acyl-group to the sn-1 position of sn-glycerol 3-phosphate to form 1-acyl-sn-glycerol 3-phosphate (lysophosphatidic acid or LPA). Third, the enzyme 1-acyl-sn-glycerol-3-phosphate acyltransferase converts LPA into phosphatidic acid (PA or 1,2-diacyl-sn-glycerol 3-phosphate) by esterifying an acyl-group to the sn-2 position of the glycerol backbone. PA is then transferred to the inner mitochondrial membrane to continue cardiolipin synthesis. Fourth, magnesium-dependent phosphatidate cytidylyltransferase catalyzes the conversion of PA into CDP-diacylglycerol. Fifth, CDP-diacylglycerol--glycerol-3-phosphate 3-phosphatidyltransferase synthesizes phosphatidylglycerophosphate (PGP). Sixth, phosphatidylglycerophosphatase and protein-tyrosine phosphatase dephosphorylates PGP to form phosphatidylglycerol (PG). Last, cardiolipin synthase catalyzes the synthesis of cardiolipin by transferring a phosphatidyl group from a second CDP-diacylglycerol to PG. It requires a divalent metal cation cofactor.

Proteins
Glycerol-3-phosphate acyltransferase 1, mitochondrial (Gpam, Q61586); Phosphatidylglycerophosphatase and protein-tyrosine phosphatase 1 (Ptpmt1, Q66GT5); CDP-diacylglycerol--glycerol-3-phosphate 3-phosphatidyltransferase, mitochondrial (Pgs1, Q8BHF7); Phosphatidate cytidylyltransferase 2 (Cds2, Q99L43); 1-acyl-sn-glycerol-3-phosphate acyltransferase epsilon (Agpat5, Q9D1E8); Cardiolipin synthase (CMP-forming) (Crls1, Q80ZM8); Glycerol-3-phosphate dehydrogenase [NAD(+)], cytoplasmic (Gpd1, P13707)

Metabolites
CDP-DG(18:2(9Z,12Z)/18:1(11Z)); CDP-DG(22:6(4Z,7Z,10Z,13Z,16Z,19Z)/18:1(11Z)); CL(18:2(9Z,12Z)/18:1(11Z)/22:6(4Z,7Z,10Z,13Z,16Z,19Z)/18:1(11Z)); Coenzyme A; Cytidine monophosphate; Cytidine triphosphate; Dihydroxyacetone phosphate; Glycerol 3-phosphate; Hydrogen Ion; LPA(18:2(9Z,12Z)/0:0); Linoleoyl-CoA; NAD; NADH; PA(18:2(9Z,12Z)/18:1(11Z)); PG(18:2(9Z,12Z)/18:1(11Z)); PGP(18:2(9Z,12Z)/18:1(11Z)); Phosphate; Pyrophosphate; Water; cis-Vaccenoyl-CoA

Steps
1. NADH + Dihydroxyacetone phosphate + Hydrogen Ion => NAD + Glycerol 3-phosphate; catalysed by Glycerol-3-phosphate dehydrogenase [NAD(+)], cytoplasmic (Gpd1)
2. Linoleoyl-CoA + Glycerol 3-phosphate => Coenzyme A + LPA(18:2(9Z,12Z)/0:0); catalysed by Glycerol-3-phosphate acyltransferase 1, mitochondrial (Gpam)
3. LPA(18:2(9Z,12Z)/0:0) + cis-Vaccenoyl-CoA => Coenzyme A + PA(18:2(9Z,12Z)/18:1(11Z)); catalysed by 1-acyl-sn-glycerol-3-phosphate acyltransferase epsilon (Agpat5)
4. Transport: PA(18:2(9Z,12Z)/18:1(11Z)) [Mitochondrial Outer Membrane] => PA(18:2(9Z,12Z)/18:1(11Z)) [Mitochondrial Inner Membrane]
5. Cytidine triphosphate + PA(18:2(9Z,12Z)/18:1(11Z)) => CDP-DG(18:2(9Z,12Z)/18:1(11Z)) + Pyrophosphate; catalysed by Phosphatidate cytidylyltransferase 2 (Cds2); EC 2.7.7.41
6. CDP-DG(18:2(9Z,12Z)/18:1(11Z)) + Glycerol 3-phosphate => Cytidine monophosphate + PGP(18:2(9Z,12Z)/18:1(11Z)); catalysed by CDP-diacylglycerol--glycerol-3-phosphate 3-phosphatidyltransferase, mitochondrial (Pgs1); EC 2.7.8.5
7. Water + PGP(18:2(9Z,12Z)/18:1(11Z)) => PG(18:2(9Z,12Z)/18:1(11Z)) + Phosphate; catalysed by Phosphatidylglycerophosphatase and protein-tyrosine phosphatase 1 (Ptpmt1)
8. PG(18:2(9Z,12Z)/18:1(11Z)) + CDP-DG(22:6(4Z,7Z,10Z,13Z,16Z,19Z)/18:1(11Z)) => Cytidine monophosphate + CL(18:2(9Z,12Z)/18:1(11Z)/22:6(4Z,7Z,10Z,13Z,16Z,19Z)/18:1(11Z)); catalysed by Cardiolipin synthase (CMP-forming) (Crls1)

Linked pathways
Glycolysis via Dihydroxyacetone phosphate